One subsystem of SRR9206220.asm1 (Gibbons-Lab/2021_microbiome_course_data), a genome-scale metabolic model of an organism or community that the file does not name: 12 reactions and 7 genes.
The model file names no subsystems; reactions are grouped by the subsystem or pathway that their identifiers have in BiGG, VMH, KEGG or MetaCyc, so a group may be only a fragment of its pathway.

- (S)-3-Methyl-2-oxopentanoate + H+ + Lipoamide → S-(2-Methylbutanoyl)-dihydrolipoamide + CO2 in the cytosol. 3-Methyl-2-oxopentanoate:lipoamide oxidoreductase(decarboxylating and acceptor-2-methylpropanoylating) (EC 1.2.4.4), encoded by k141_2155_1.
- S-(2-Methylbutanoyl)-dihydrolipoamide + CoA ⇌ 2-Methylbutanoyl-CoA + Dihydrolipoamide in the cytosol. S-2-methylbutanoyl-CoA enzyme N6-dihydrolipoyllysine, encoded by k141_1596_2 or k141_2051_2.
- Dihydrolipoamide + Isobutyryl-CoA ⇌ S-(2-Methylpropanoyl)-dihydrolipoamide + CoA + H+ in the cytosol. 2-methylpropanoyl-CoA enzyme N6-dihydrolipoyllysine, encoded by k141_1596_2.
- S-(2-Methylpropanoyl)-dihydrolipoamide + CoA + H+ ⇌ Dihydrolipoamide + Isobutyryl-CoA in the cytosol. BKDC, encoded by k141_2051_2.
- 3-Methyl-2-oxobutanoate + Lipoamide → S-(2-Methylpropanoyl)-dihydrolipoamide + CO2 in the cytosol. BKDA2, encoded by k141_2155_1.
- D-Glucarate [extracellular space] ⇌ D-Glucarate [cytosol]. Transport by Glut-5 Transporter into Extracellular Space, no gene assigned.
- ATP + (R)-Glycerate → 3-Phospho-D-glycerate + ADP + H+ in the cytosol. Glycerate kinase, encoded by k141_939_2.
- Sn-Glycero-3-phosphocholine + H2O → Choline + Glycerol 3-phosphate + H+ in the extracellular space. Glycerophosphodiester phosphodiesterase (Glycerophosphocholine), encoded by k141_2069_2 or k141_553_2.
- Glycerophosphoglycerol + H2O → Glycerol 3-phosphate + Glycerol + H+ in the extracellular space. Glycerophosphodiester phosphodiesterase (Glycerophosphoethanolamine), encoded by k141_2069_2 or k141_553_2.
- Glycerophosphoserine + H2O → Glycerol 3-phosphate + H+ + L-Serine in the extracellular space. Glycerophosphodiester phosphodiesterase (Glycerophosphoserine), encoded by k141_2069_2 or k141_553_2.
- Glycerophosphoglycerol [extracellular space] + H2O [cytosol] → Glycerol 3-phosphate [cytosol] + Glycerol [cytosol] + H+ [cytosol]. Glycerophosphodiester phosphodiesterase (Glycerophosphoglycerol), encoded by k141_2069_2 or k141_553_2.
- H2O + NAD+ ⇌ AMP + NMN + 2 H+ in the cytosol. NAD diphosphatase, peroxisomal, encoded by k141_2602_2.

Subsystem: Lipid Metabolism